Glycine, serine and threonine metabolism in Ligilactobacillus ruminis
Subsystem of Lactobacillus ruminis strain DPC 6830 (Tjmoutinho/Lactobacillus), a genome-scale metabolic model of Ligilactobacillus ruminis. It holds 14 reactions and 18 genes.
The model file names no subsystems; reactions are grouped by the subsystem or pathway that their identifiers have in BiGG, VMH, KEGG or MetaCyc, so a group may be only a fragment of its pathway.

- L-Serine → NH3 + Pyruvate in the cytosol. L-serine ammonia-lyase (EC 4.2.1.13, 4.3.1.17, 4.3.1.19), encoded by 1623_._11_._peg_._488 and 1623_._11_._peg_._489.
- ATP + L-Aspartate ⇌ ADP + 4-Phospho-L-aspartate in the cytosol. ATP:L-aspartate 4-phosphotransferase (EC 2.7.2.4), encoded by 1623_._11_._peg_._701 or 1623_._11_._peg_._666.
- NADPH + H+ + 4-Phospho-L-aspartate → NADP + Phosphate + L-Aspartate4-semialdehyde in the cytosol. L-Aspartate-4-semialdehyde:NADP+ oxidoreductase (phosphorylating) (EC 1.2.1.11), encoded by 1623_._11_._peg_._1458 or 1623_._11_._peg_._1458.
- NAD + L-Homoserine ⇌ NADH + H+ + L-Aspartate4-semialdehyde in the cytosol. L-Homoserine:NAD+ oxidoreductase (EC 1.1.1.3), encoded by 1623_._11_._peg_._1683 or 1623_._11_._peg_._1683.
- NADP + L-Homoserine ⇌ NADPH + H+ + L-Aspartate4-semialdehyde in the cytosol. L-Homoserine:NADP+ oxidoreductase (EC 1.1.1.3), encoded by 1623_._11_._peg_._1683 or 1623_._11_._peg_._1683.
- ATP + Glycerate ⇌ ADP + H+ + 3-Phosphoglycerate in the cytosol. ATP:(R)-glycerate 3-phosphotransferase (EC 2.7.1.31), encoded by 1623_._11_._peg_._1796 or 1623_._11_._peg_._1116.
- NAD + 3-Phosphoglycerate ⇌ NADH + H+ + 3-Phosphonooxypyruvate in the cytosol. 3-Phospho-D-glycerate:NAD+ 2-oxidoreductase (EC 1.1.1.95), encoded by 1623_._11_._peg_._172.
- 2-Oxoglutarate + phosphoserine ⇌ L-Glutamate + 3-Phosphonooxypyruvate in the cytosol. 3-Phosphoserine:2-oxoglutarate aminotransferase (EC 2.6.1.52), encoded by 1623_._11_._peg_._173.
- ATP + L-Homoserine ⇌ ADP + H+ + O-Phospho-L-homoserine in the cytosol. ATP:L-homoserine O-phosphotransferase (EC 2.7.1.39), encoded by 1623_._11_._peg_._1684.
- H2O + O-Phospho-L-homoserine → Phosphate + L-Threonine in the cytosol. O-phospho-L-homoserine phosphate-lyase (adding water;L-threonine-forming) (EC 4.2.3.1, 4.2.99.2), encoded by 1623_._11_._peg_._1112.
- NADP + Choline ⇌ NADPH + H+ + Betaine aldehyde in the cytosol. rxn12191 (EC 1.1.1.-, 1.1.1.1), encoded by 1623_._11_._peg_._1573 or 1623_._11_._peg_._1949 or 1623_._11_._peg_._655.
- NAD + Choline ⇌ NADH + H+ + Betaine aldehyde in the cytosol. choline dehydrogenase (EC 1.1.1.1), encoded by 1623_._11_._peg_._1573 or 1623_._11_._peg_._1949 or 1623_._11_._peg_._655.
- Tetrahydrofolate + S-Aminomethyldihydrolipoylprotein → NH3 + 5-10-Methylenetetrahydrofolate + Dihydrolipolprotein in the cytosol. S-aminomethyldihydrolipoylprotein:(6S)-tetrahydrofolate aminomethyltransferase (ammonia-forming) (EC 2.1.2.10), encoded by 1623_._11_._peg_._1473.
- L-Serine + Indoleglycerol phosphate → H2O + L-Tryptophan + Glyceraldehyde3-phosphate in the cytosol. L-serine hydro-lyase [adding 1-C-(indol-3-yl)glycerol 3-phosphate; L-tryptophan and glyceraldehyde-3-phosphate-forming] (EC 4.2.1.20), encoded by 1623_._11_._peg_._1501 and 1623_._11_._peg_._1502.